Cysteine and methionine metabolism in Bacteroidales bacterium UBA3742
Subsystem of 1950508.0 (lanl/friendlyNets), a genome-scale metabolic model of Bacteroidales bacterium UBA3742. It holds 10 reactions and 12 genes.
The model file names no subsystems; reactions are grouped by the subsystem or pathway that their identifiers have in BiGG, VMH, KEGG or MetaCyc, so a group may be only a fragment of its pathway.

reaction | equation | compartment | EC | gene rule | PMID
acetyl-CoA:L-serine O-acetyltransferase | Acetyl-CoA + L-Serine → CoA + O-Acetyl-L-serine | cytosol | 2.3.1.30 | MDA3822927.1 | -
O3-acetyl-L-serine:hydrogen-sulfide 2-amino-2-carboxyethyltransferase | H2S + O-Acetyl-L-serine → Acetate + L-Cysteine | cytosol | 2.5.1.47, 2.5.1.65 | MDA3822926.1 | -
L-Cysteine hydrogen-sulfide-lyase (deaminating; pyruvate-forming) | H2O + L-Cysteine → NH3 + Pyruvate + H+ + H2S | cytosol | 4.1.99.1, 4.4.1.1, 4.4.1.28 | MDA3823041.1 | -
L-Cysteine:2-oxoglutarate aminotransferase | 2-Oxoglutarate + L-Cysteine ⇌ Mercaptopyruvate + L-Glutamate | cytosol | 2.6.1.1, 2.6.1.3 | MDA3822696.1 or MDA3823045.1 | -
S-methyl-5'-thioadenosine:phosphate S-methyl-5-thio-alpha-D-ribosyl-transferase | 5-Methylthioadenosine + Phosphate ⇌ methylthioribose-1-phosphate + Adenine | cytosol | 2.4.2.28 | MDA3821958.1 | -
S-Adenosyl-L-homocysteine hydrolase | S-Adenosyl-homocysteine + H2O ⇌ Homocysteine + Adenosine | cytosol | 3.3.1.1 | MDA3823393.1 | -
5-Methyltetrahydrofolate:L-homocysteine S-methyltransferase | Homocysteine + 5-Methyltetrahydrofolate ⇌ L-Methionine + Tetrahydrofolate | cytosol | 2.1.1.13 | MDA3821575.1 or MDA3823443.1 or MDA3821531.1 | -
L-methionine:oxidized-thioredoxin S-oxidoreductase | L-Methionine + H2O + trdox ⇌ L-Methionine S-oxide + trdrd | cytosol | 1.8.4.13, 1.8.4.14 | MDA3823161.1 | -
ATP:L-methionine S-adenosyltransferase | H2O + ATP + L-Methionine → Phosphate + PPi + S-Adenosyl-L-methionine + H+ | cytosol | 2.5.1.6 | - | -
Succinyl-CoA:L-homoserine O-succinyltransferase | L-Homoserine + Succinyl-CoA → O-Succinyl-L-homoserine + CoA | cytosol | 2.3.1.46 | MDA3824215.1 | -

Genes: MDA3822927.1, MDA3822926.1, MDA3821958.1, MDA3823041.1, MDA3822696.1, MDA3823045.1, MDA3823161.1, MDA3821575.1, MDA3823443.1, MDA3821531.1, MDA3823393.1, MDA3824215.1